Pinene, camphor and geraniol degradation - Pseudonocardia sp. DSM 110487
KEGG pathway psds00907
Organism: Pseudonocardia sp. DSM 110487 (Prokaryotes > Bacteria > Actinomycetota > Pseudonocardia)
Genes are placed on KEGG's reference pathway by orthology. The organism may not use every step.
Only part of this genome's gene assignments is listed here.
Class: Metabolism > Metabolism of terpenoids and polyketides

## Reactions
* 3-Hydroxy-3-(4-methylpent-3-en-1-yl)glutaryl-CoA => 7-Methyl-3-oxo-6-octenoyl-CoA. 3-Hydroxy-3-(4-methylpent-3-en-1-yl)glutaryl-CoA <=> 7-Methyl-3-oxo-6-octenoyl-CoA + Acetate (R08090, EC 4.1.3.4). Catalysed by hydroxymethylglutaryl-CoA lyase: K1T35_09565, K1T35_19470, K1T35_42085.
* 7-Methyl-3-oxo-6-octenoyl-CoA => 5-Methylhex-4-enoyl-CoA. 7-Methyl-3-oxo-6-octenoyl-CoA + CoA <=> 5-Methylhex-4-enoyl-CoA + Acetyl-CoA (R08091, EC 2.3.1.16). Catalysed by acetyl-CoA acyltransferase: K1T35_06320, K1T35_19720, K1T35_36065, K1T35_37165.
* (2E)-5-Methylhexa-2,4-dienoyl-CoA => 3-Hydroxy-5-methylhex-4-enoyl-CoA. (2E)-5-Methylhexa-2,4-dienoyl-CoA + H2O <=> 3-Hydroxy-5-methylhex-4-enoyl-CoA (R08093, EC 4.2.1.17). Catalysed by enoyl-CoA hydratase: K1T35_40390, K1T35_43910; 3-hydroxyacyl-CoA dehydrogenase / enoyl-CoA hydratase / 3-hydroxybutyryl-CoA epimerase: K1T35_03595.
* 3-Hydroxy-5-methylhex-4-enoyl-CoA => 5-Methyl-3-oxo-4-hexenoyl-CoA. 3-Hydroxy-5-methylhex-4-enoyl-CoA + NAD+ <=> 5-Methyl-3-oxo-4-hexenoyl-CoA + NADH + H+ (R08094, EC 1.1.1.35). Catalysed by 3-hydroxyacyl-CoA dehydrogenase / enoyl-CoA hydratase / 3-hydroxybutyryl-CoA epimerase: K1T35_03595.
* 5-Methyl-3-oxo-4-hexenoyl-CoA => 3-Methylcrotonyl-CoA. 5-Methyl-3-oxo-4-hexenoyl-CoA + CoA <=> 3-Methylcrotonyl-CoA + Acetyl-CoA (R08095, EC 2.3.1.16). Catalysed by acetyl-CoA acyltransferase: K1T35_06320, K1T35_19720, K1T35_36065, K1T35_37165.
* cis-2-Methyl-5-isopropylhexa-2,5-dienoyl-CoA => 3-Hydroxy-2,6-dimethyl-5-methylene-heptanoyl-CoA. cis-2-Methyl-5-isopropylhexa-2,5-dienoyl-CoA + H2O <=> 3-Hydroxy-2,6-dimethyl-5-methylene-heptanoyl-CoA (R06411, EC 4.2.1.17). Catalysed by enoyl-CoA hydratase: K1T35_40390, K1T35_43910; 3-hydroxyacyl-CoA dehydrogenase / enoyl-CoA hydratase / 3-hydroxybutyryl-CoA epimerase: K1T35_03595.
* trans-2-Methyl-5-isopropylhexa-2,5-dienoyl-CoA => 3-Hydroxy-2,6-dimethyl-5-methylene-heptanoyl-CoA. trans-2-Methyl-5-isopropylhexa-2,5-dienoyl-CoA + H2O <=> 3-Hydroxy-2,6-dimethyl-5-methylene-heptanoyl-CoA (R06412, EC 4.2.1.17). Catalysed by enoyl-CoA hydratase: K1T35_40390, K1T35_43910; 3-hydroxyacyl-CoA dehydrogenase / enoyl-CoA hydratase / 3-hydroxybutyryl-CoA epimerase: K1T35_03595.
